Metabolic pathways - Alosa sapidissima (American shad) (part 13 of 13)
KEGG pathway asad01100
Organism: Alosa sapidissima (American shad) (Eukaryotes > Animals > Fishes > other Teleostei)
The steps and any description are KEGG's general ones. This genome's genes are matched to them by orthology.

Further reactions
- Forssman antigen <=> Globoside. UDP-N-acetyl-D-galactosamine + Globoside <=> UDP + Forssman antigen (R05965, EC 2.4.1.88). Catalysed by globoside alpha-N-acetylgalactosaminyltransferase: 121681063.
- Forssman antigen <=> Globoside. H2O + Forssman antigen <=> N-Acetyl-D-galactosamine + Globoside (R05966, EC 3.2.1.49). Catalysed by alpha-N-acetylgalactosaminidase: 121712359, 121721217.
- L-Allothreonine <=> Glycine. L-Allothreonine <=> Glycine + Acetaldehyde (R06171, EC 4.1.2.48). Catalysed by threonine aldolase: tha1.
- 20-HETE <=> Arachidonate. Arachidonate + [Reduced NADPH---hemoprotein reductase] + Oxygen <=> 20-HETE + [Oxidized NADPH---hemoprotein reductase] + H2O (R07041, EC 1.14.14.80). Catalysed by long-chain fatty acid omega-monooxygenase: cyp2u1 (121712843).
- 11H-14,15-EETA <=> 15(S)-HPETE. 15(S)-HPETE <=> 11H-14,15-EETA (R07043, EC 1.14.14.1). Catalysed by cytochrome P450 family 2 subfamily J: 121677961, 121678098, 121678099, 121706265.
- 15(S)-HPETE <=> Arachidonate. Arachidonate + Oxygen <=> 15(S)-HPETE (R01593, EC 1.13.11.33). Catalysed by arachidonate 15-lipoxygenase (second type) / 8-lipoxygenase (S-type): 121717892, 121718572, 121718577, 121718578.
- 15(S)-HPETE <=> (15S)-15-Hydroxy-5,8,11-cis-13-trans-eicosatetraenoate. 2 Glutathione + 15(S)-HPETE <=> Glutathione disulfide + (15S)-15-Hydroxy-5,8,11-cis-13-trans-eicosatetraenoate + H2O (R07035, EC 1.11.1.12). Catalysed by phospholipid-hydroperoxide glutathione peroxidase: 121721216.
- 15(S)-HPETE <=> 15H-11,12-EETA (R07042, EC 1.14.14.1). Catalysed by cytochrome P450 family 2 subfamily J: 121677961, 121678098, 121678099, 121706265.
- 15H-11,12-EETA <=> 11,12,15-THETA. 15H-11,12-EETA + H2O <=> 11,12,15-THETA (R07044, EC 1.14.14.1). Catalysed by cytochrome P450 family 2 subfamily J: 121677961, 121678098, 121678099, 121706265.
- 11H-14,15-EETA <=> 11,14,15-THETA. 11H-14,15-EETA + H2O <=> 11,14,15-THETA (R07045, EC 1.14.14.1). Catalysed by cytochrome P450 family 2 subfamily J: 121677961, 121678098, 121678099, 121706265.
- 19(S)-HETE <=> Arachidonate. Arachidonate + [Reduced NADPH---hemoprotein reductase] + Oxygen <=> 19(S)-HETE + [Oxidized NADPH---hemoprotein reductase] + H2O (R07046, EC 1.14.14.1, 1.14.14.80). Catalysed by cytochrome P450 family 2 subfamily J: 121677961, 121678098, 121678099, 121706265; long-chain fatty acid omega-monooxygenase: cyp2u1.
- 9(10)-EpOME <=> Linoleate. Linoleate + Oxygen + NADPH + H+ <=> 9(10)-EpOME + NADP+ + H2O (R07055, EC 1.14.14.1). Catalysed by cytochrome P450 family 2 subfamily J: 121677961, 121678098, 121678099, 121706265; cytochrome P450 family 3 subfamily A: 121705865, 121705875, 121718288, 121718295, 121718300, 121718301, 121718302, 121718596, 121718597.
- 12(13)-EpOME <=> Linoleate. Linoleate + Oxygen + NADPH + H+ <=> 12(13)-EpOME + NADP+ + H2O (R07056, EC 1.14.14.1). Catalysed by cytochrome P450 family 2 subfamily J: 121677961, 121678098, 121678099, 121706265; cytochrome P450 family 3 subfamily A: 121705865, 121705875, 121718288, 121718295, 121718300, 121718301, 121718302, 121718596, 121718597.
- 1-(1-Alkenyl)-sn-glycero-3-phosphoethanolamine <=> O-1-Alk-1-enyl-2-acyl-sn-glycero-3-phosphoethanolamine. O-1-Alk-1-enyl-2-acyl-sn-glycero-3-phosphoethanolamine + H2O <=> 1-(1-Alkenyl)-sn-glycero-3-phosphoethanolamine + Carboxylate (R07379, EC 3.1.1.4). Catalysed by secretory phospholipase A2: 121679826, proca1, 121703898, pla2g10, 121715610, 121715611, 121718027, 121718648, pla2g12a; phospholipase B1, membrane-associated: plb1, 121703877, si:dkey-177p2.18; cytosolic phospholipase A2: pla2g4ab, pla2g4f.1; calcium-independent phospholipase A2: pla2g6; HRAS-like suppressor 3: 121693987, 121693988, 121709276.
- 1-(1-Alkenyl)-sn-glycero-3-phosphoethanolamine <=> 1-(1-Alkenyl)-sn-glycero-3-phosphate. 1-(1-Alkenyl)-sn-glycero-3-phosphoethanolamine + H2O <=> 1-(1-Alkenyl)-sn-glycero-3-phosphate + Ethanolamine (R07388, EC 3.1.4.39). Catalysed by ectonucleotide pyrophosphatase/phosphodiesterase family member 2: enpp2l (121695410), enpp2 (121705912); lysophospholipase D: gdpd1 (121683505), gdpd3a (121699552).
- 4-Fluoromuconolactone <=> 2-Maleylacetate. 4-Fluoromuconolactone + H2O <=> 2-Maleylacetate + Hydrofluoric acid (R08121, EC 3.1.1.45). Catalysed by carboxymethylenebutenolidase: cmbl.
- 9-cis-Retinol <=> 9-cis-Retinal. 9-cis-Retinol + NAD+ <=> 9-cis-Retinal + NADH + H+ (R08382, EC 1.1.1.315). Catalysed by 11-cis-retinol dehydrogenase / 3alpha-hydroxysteroid dehydrogenase: rdh5.
- 9-cis-Retinal <=> 9-cis-Retinoic acid. 9-cis-Retinal + Oxygen + H2O <=> 9-cis-Retinoic acid + Hydrogen peroxide (R08384, EC 1.2.3.1). Catalysed by aldehyde oxidase: aox5, aox6.
- 9-cis-Retinal <=> 9-cis-Retinoic acid. 9-cis-Retinal + NAD+ + H2O <=> 9-cis-Retinoic acid + NADH + H+ (R08385, EC 1.2.1.36). Catalysed by retinal dehydrogenase: aldh1a3, 121715354.
- 9-cis-Retinol <=> 9-cis-Retinal. 9-cis-Retinol + NADP+ <=> 9-cis-Retinal + NADPH + H+ (R08383, EC 1.1.1.-). Catalysed by dehydrogenase/reductase SDR family member 4: dhrs4; retinol dehydrogenase 12: 121681234, 121681237, 121681238, rdh12l, zgc:112332, 121687974, 121687975, rdh12, crdh, si:dkey-94e7.2, crdhl, 121724367.
- Allopregnanolone <=> 5alpha-Pregnane-3alpha,17alpha-diol-20-one. Allopregnanolone + [Reduced NADPH---hemoprotein reductase] + Oxygen <=> 5alpha-Pregnane-3alpha,17alpha-diol-20-one + [Oxidized NADPH---hemoprotein reductase] + H2O (R13213, EC 1.14.14.19). Catalysed by steroid 17alpha-monooxygenase / 17alpha-hydroxyprogesterone deacetylase: cyp17a1, 121690350.
- N-Acetyl-D-galactosamine <=> N-Acetyl-alpha-D-galactosamine 1-phosphate. N-Acetyl-D-galactosamine + ATP <=> N-Acetyl-alpha-D-galactosamine 1-phosphate + ADP (R08967, EC 2.7.1.157). Catalysed by N-acetylgalactosamine kinase: galk2 (121723826).
- Links Long-chain acyl-CoA and CoA. Long-chain acyl-CoA + H2O <=> Long-chain fatty acid + CoA (R09450, EC 3.1.2.2). Catalysed by acyl-coenzyme A thioesterase 1/2/4: 121711718, 121712012, 121712033, 121712291, acot19; acyl-coenzyme A thioesterase THEM4: them4 (121720567); acyl-coenzyme A thioesterase 7: acot7; acyl-coenzyme A thioesterase MBLAC2: mblac2 (121715830).
- Prostaglandin F2alpha <=> Prostaglandin H2. Thioredoxin + Prostaglandin H2 <=> Thioredoxin disulfide + Prostaglandin F2alpha (R09506, EC 1.11.1.20). Catalysed by prostamide/prostaglandin F2alpha synthase: prxl2b (121707523).
- FADH2 <=> FAD. FAD + NADPH + H+ <=> FADH2 + NADP+ (R09520, EC 1.5.1.30). Catalysed by biliverdin reductase / flavin reductase: blvrb.
- Phosphatidylinositol-3,4,5-trisphosphate <=> 1-Phosphatidyl-1D-myo-inositol 3,4-bisphosphate. Phosphatidylinositol-3,4,5-trisphosphate + H2O <=> 1-Phosphatidyl-1D-myo-inositol 3,4-bisphosphate + Orthophosphate (R09827, EC 3.1.3.36, 3.1.3.86). Catalysed by inositol polyphosphate 5-phosphatase INPP5B/F: ocrl, inpp5b; phosphatidylinositol-3,4,5-trisphosphate 5-phosphatase 1: inpp5d (121678338); phosphatidylinositol-3,4,5-trisphosphate 5-phosphatase 2: inppl1a (121683334), inppl1b (121694487); inositol polyphosphate 5-phosphatase INPP5E: inpp5e; synaptojanin: synj1.
- Leukotriene C4 <=> Leukotriene D4. Leukotriene C4 + H2O <=> Leukotriene D4 + L-Glutamate (R09875, EC 3.4.19.14). Catalysed by gamma-glutamyltranspeptidase / glutathione hydrolase / leukotriene-C4 hydrolase: ggt1b, ggt1a, ggt5a.
- 2,3-Epoxymenaquinone <=> Menaquinol. 2,3-Epoxymenaquinone + Gla protein + H2O <=> Menaquinol + Gla protein precursor + CO2 + Oxygen (R09991, EC 4.1.1.90). Catalysed by vitamin K-dependent gamma-carboxylase: ggcx.
- 2,3-Epoxymenaquinone <=> Menaquinone. 2,3-Epoxymenaquinone + Dithiothreitol <=> Menaquinone + Oxidized dithiothreitol + H2O (R09992, EC 1.17.4.4). Catalysed by vitamin-K-epoxide reductase (warfarin-sensitive): vkorc1, vkorc1l1.
- N-Acetylaspartylglutamate <=> N-Acetyl-L-aspartate. ATP + N-Acetyl-L-aspartate + L-Glutamate <=> ADP + Orthophosphate + N-Acetylaspartylglutamate (R10678, EC 6.3.2.41). Catalysed by beta-citrylglutamate/N-acetylaspartylglutamate synthase: rimkla.
- Very-long-chain (3R)-3-hydroxyacyl-CoA <=> Very-long-chain 3-oxoacyl-CoA. Very-long-chain (3R)-3-hydroxyacyl-CoA + NADP+ <=> Very-long-chain 3-oxoacyl-CoA + NADPH + H+ (R10826, EC 1.1.1.330). Catalysed by 17beta-estradiol 17-dehydrogenase / very-long-chain 3-oxoacyl-CoA reductase: hsd17b12b, hsd20b2, hsd17b12a.
- Very-long-chain (3R)-3-hydroxyacyl-CoA <=> Very-long-chain trans-2,3-dehydroacyl-CoA. Very-long-chain (3R)-3-hydroxyacyl-CoA <=> Very-long-chain trans-2,3-dehydroacyl-CoA + H2O (R10827, EC 4.2.1.134). Catalysed by very-long-chain (3R)-3-hydroxyacyl-CoA dehydratase: hacd1 (121688527), hacd4 (121689841), hacd2 (121704077), hacd3 (121724013).
- 1-Phosphatidyl-1D-myo-inositol 3,5-bisphosphate <=> 1-Phosphatidyl-1D-myo-inositol 5-phosphate. 1-Phosphatidyl-1D-myo-inositol 3,5-bisphosphate + H2O <=> 1-Phosphatidyl-1D-myo-inositol 5-phosphate + Orthophosphate (R10928, EC 3.1.3.95). Catalysed by myotubularin: mtm1; myotubularin-related protein 1/2: mtmr1a (121690345), mtmr1b (121708465), mtmr2 (121709566); myotubularin-related protein 3/4: 121680601, mtmr4 (121709836), mtmr3 (121714932); myotubularin-related protein 6/7/8: mtmr6 (121688572), mtmr7a (121694217), mtmr8 (121709595), mtmr7b (121720586); myotubularin-related protein 14: mtmr14 (121706783).
- 1-Phosphatidyl-1D-myo-inositol 5-phosphate <=> 1-Phosphatidyl-D-myo-inositol 4,5-bisphosphate. ATP + 1-Phosphatidyl-1D-myo-inositol 5-phosphate <=> ADP + 1-Phosphatidyl-D-myo-inositol 4,5-bisphosphate (R05803, EC 2.7.1.149). Catalysed by 1-phosphatidylinositol-5-phosphate 4-kinase: pip4k2aa (121688074), pip4k2ab (121693067), 121707685, pip4k2ca (121713724), 121718540.
- (S)-2-Aminobutanoate <=> 2-Oxobutanoate. (S)-2-Aminobutanoate + 2-Oxoglutarate <=> 2-Oxobutanoate + L-Glutamate (R10991, EC 2.6.1.42). Catalysed by branched-chain amino acid aminotransferase: bcat1, bcat2.
- (S)-2-Aminobutanoate <=> 2-Oxobutanoate. L-Alanine + 2-Oxobutanoate <=> Pyruvate + (S)-2-Aminobutanoate (R10992, EC 2.6.1.44). Catalysed by alanine-glyoxylate transaminase / (R)-3-amino-2-methylpropionate-pyruvate transaminase: agxt2.
- (S)-2-Aminobutanoate <=> gamma-L-Glutamyl-L-2-aminobutyrate. ATP + L-Glutamate + (S)-2-Aminobutanoate <=> ADP + Orthophosphate + gamma-L-Glutamyl-L-2-aminobutyrate (R10993, EC 6.3.2.2). Catalysed by glutamate---cysteine ligase catalytic subunit: gclc; glutamate---cysteine ligase regulatory subunit: gclm.
- gamma-L-Glutamyl-L-2-aminobutyrate <=> Ophthalmate. ATP + gamma-L-Glutamyl-L-2-aminobutyrate + Glycine <=> ADP + Orthophosphate + Ophthalmate (R10994, EC 6.3.2.3). Catalysed by glutathione synthase: gss.
- 1-Phosphatidyl-1D-myo-inositol 3,5-bisphosphate <=> 1-Phosphatidyl-1D-myo-inositol 3-phosphate. 1-Phosphatidyl-1D-myo-inositol 3,5-bisphosphate + H2O <=> 1-Phosphatidyl-1D-myo-inositol 3-phosphate + Orthophosphate (R12124, EC 3.1.3.-). Catalysed by phosphatidylinositol 3,5-bisphosphate 5-phosphatase: fig4a (121711077).
- Polyprenol <=> Dolichol. Dolichol + NADP+ <=> Polyprenol + NADPH + H+ (R12299, EC 1.3.1.94). Catalysed by 3-oxo-5-alpha-steroid 4-dehydrogenase 3 / polyprenol reductase: srd5a3.
- Dolichol <=> Dolichyl phosphate. CTP + Dolichol <=> CDP + Dolichyl phosphate (R01018, EC 2.7.1.108). Catalysed by dolichol kinase: dolk (121679596).
- Dolichol <=> Dolichal. Dolichol + NADP+ <=> Dolichal + NADPH + H+ (R13403, EC 1.1.1.441). Catalysed by polyprenol dehydrogenase [NAD(P)H]: dhrsx (121698040), 121702242.
- Dolichal <=> ditrans,polycis-Polyprenal. Dolichal + NADP+ <=> ditrans,polycis-Polyprenal + NADPH + H+ (R13444, EC 1.3.1.94). Catalysed by 3-oxo-5-alpha-steroid 4-dehydrogenase 3 / polyprenol reductase: srd5a3.
- C22972 <=> C22966 + Hexadecanoic acid. C22972 + H2O <=> C22966 + Hexadecanoic acid (R12687, EC 3.-.-.-). Catalysed by GPI inositol-deacylase: pgap1.
- C22966 <=> C22967. C22966 + H2O <=> C22967 + Unsaturated fatty acid (R13395, EC 3.1.1.-). Catalysed by post-GPI attachment to proteins factor 3: pgap3.
- 5alpha-Pregnane-3,20-dione <=> 5alpha-Pregnan-17alpha-ol-3,20-dione. 5alpha-Pregnane-3,20-dione + [Reduced NADPH---hemoprotein reductase] + Oxygen <=> 5alpha-Pregnan-17alpha-ol-3,20-dione + [Oxidized NADPH---hemoprotein reductase] + H2O (R13212, EC 1.14.14.19). Catalysed by steroid 17alpha-monooxygenase / 17alpha-hydroxyprogesterone deacetylase: cyp17a1, 121690350.
- (GlcN)1 (Man)3 (EtN)2 (P)2 (protein)1 (Ino-P)1 <=> (GalNAc)1 (GlcN)1 (Man)3 (EtN)2 (P)2 (protein)1 (Ino-P)1. UDP-N-acetyl-D-galactosamine + G13046 <=> UDP + G13350 (R13390). Catalysed by post-GPI attachment to proteins factor 4: pgap4 (121719279).
- (GalNAc)1 (GlcN)1 (Man)3 (EtN)2 (P)2 (protein)1 (Ino-P)1 <=> (Gal)1 (GalNAc)1 (GlcN)1 (Man)3 (EtN)2 (P)2 (protein)1 (Ino-P)1. UDP-D-galactose + G13350 <=> UDP + G13351 (R13391, EC 2.4.1.62). Catalysed by ganglioside galactosyltransferase: b3galt4.
- Polyprenol <=> ditrans,polycis-Polyprenal. Polyprenol + NAD+ <=> ditrans,polycis-Polyprenal + NADH + H+ (R13402, EC 1.1.1.441). Catalysed by polyprenol dehydrogenase [NAD(P)H]: dhrsx, 121702242.
- 21-Deoxycortisol <=> 11beta-Hydroxyandrost-4-ene-3,17-dione. 21-Deoxycortisol + [Reduced NADPH---hemoprotein reductase] + Oxygen <=> 11beta-Hydroxyandrost-4-ene-3,17-dione + Acetate + [Oxidized NADPH---hemoprotein reductase] + H2O (R13460, EC 1.14.14.32). Catalysed by steroid 17alpha-monooxygenase / 17alpha-hydroxyprogesterone deacetylase: cyp17a1, 121690350.
- Acyl-[acyl-carrier protein] + Malonyl-[acyl-carrier protein] <=> 3-Oxoacyl-[acyl-carrier protein] + CO2 + Acyl-carrier protein (R02768, EC 2.3.1.179). Catalysed by 3-oxoacyl-[acyl-carrier-protein] synthase II: oxsm.

Other genes on the map
- uqcrfs1 (121681910): cytochrome b-c1 complex subunit Rieske, mitochondrial [K00411; EC 7.1.1.8]
- 121724425: cytochrome b-c1 complex subunit Rieske, mitochondrial-like [K00411; EC 7.1.1.8]
- CYTB (9978357): ubiquinol-cytochrome c reductase cytochrome b subunit [K00412]
- uqcrc1 (121707883): ubiquinol-cytochrome c reductase core subunit 1 [K00414]
- uqcrh (121677589): ubiquinol-cytochrome c reductase subunit 6 [K00416]
- uqcrq (121693995): ubiquinol-cytochrome c reductase subunit 8 [K00418]
- uqcr10 (121698805): ubiquinol-cytochrome c reductase subunit 9 [K00419]
- scdb (121685496): (RefSeq) stearoyl-CoA desaturase b isoform X1 [K00507; EC 1.14.19.1]
- scd (121699884): (RefSeq) acyl-CoA desaturase [K00507; EC 1.14.19.1]
- 121683876: galactosylgalactosylxylosylprotein 3-beta-glucuronosyltransferase 1 isoform X1 [K00735; EC 2.4.1.135]
- st6gal2a (121695231): (RefSeq) beta-galactoside alpha-2,6-sialyltransferase 2 [K00779; EC 2.4.3.1]
- 121720882: potassium-transporting ATPase alpha chain 1 [K01542; EC 7.2.2.19]
- glceb (121681662): (RefSeq) LOW QUALITY PROTEIN: D-glucuronyl C5-epimerase B [K01793; EC 5.1.3.17]
- glcea (121724136): (RefSeq) glucuronic acid epimerase a [K01793; EC 5.1.3.17]
- ATP8 (9978349): F-type H+-transporting ATPase subunit 8 [K02125]
- ATP6 (9978350): F-type H+-transporting ATPase subunit a [K02126]
- atp5pb (121714044): F-type H+-transporting ATPase subunit b [K02127]
- atp5mc3b (121698626): F-type H+-transporting ATPase subunit c [K02128]
- atp5mc3a (121702477): F-type H+-transporting ATPase subunit c [K02128]
- atp5mc1 (121705716): F-type H+-transporting ATPase subunit c [K02128]
- atp5mf (121704624): F-type H+-transporting ATPase subunit f [K02130]
- atp5pf (121698284): F-type H+-transporting ATPase subunit 6 [K02131]
- atp5f1a (121680085): F-type H+-transporting ATPase subunit alpha [K02132]
- atp5f1b (121698316): (RefSeq) ATP synthase subunit beta, mitochondrial [K02133; EC 7.1.2.2]
- atp5f1d (121677418): F-type H+-transporting ATPase subunit delta [K02134]
- 121705169: F-type H+-transporting ATPase subunit epsilon [K02135]
- atp5f1e (121706672): F-type H+-transporting ATPase subunit epsilon [K02135]
- atp5f1c (121697268): F-type H+-transporting ATPase subunit gamma [K02136]
- atp5po (121693296): F-type H+-transporting ATPase subunit O [K02137]
- atp5pd (121705975): F-type H+-transporting ATPase subunit d [K02138]
- atp5mg (121708842): F-type H+-transporting ATPase subunit g [K02140]
- atp6v1h (121705731): V-type H+-transporting ATPase subunit H [K02144]
- atp6v1ab (121688041): (RefSeq) V-type proton ATPase catalytic subunit A [K02145; EC 7.1.2.2]
- atp6v0d1 (121682144): V-type H+-transporting ATPase subunit d [K02146]
- atp6v1b2b (121679587): V-type H+-transporting ATPase subunit B [K02147]
- atp6v1b2a (121685136): V-type H+-transporting ATPase subunit B [K02147]
- atp6v1c2 (121693674): V-type H+-transporting ATPase subunit C [K02148]
- atp6v1c1b (121695945): V-type H+-transporting ATPase subunit C [K02148]
- atp6v1c1a (121721131): V-type H+-transporting ATPase subunit C [K02148]
- atp6v1d (121711362): V-type H+-transporting ATPase subunit D [K02149]
- atp6v1e1b (121697681): V-type H+-transporting ATPase subunit E [K02150]
- atp6v1f (121697211): V-type H+-transporting ATPase subunit F [K02151]
- atp6v1g1 (121681008): V-type H+-transporting ATPase subunit G [K02152]
- atp6v0e2 (121681519): V-type H+-transporting ATPase subunit e [K02153]
- atp6v0e1 (121681808): V-type H+-transporting ATPase subunit e [K02153]
- 121709406: V-type H+-transporting ATPase subunit e [K02153]
- tcirg1b (121681869): V-type H+-transporting ATPase subunit a [K02154]
- atp6v0a2a (121689996): V-type H+-transporting ATPase subunit a [K02154]
- atp6v0a1b (121699848): V-type H+-transporting ATPase subunit a [K02154]
- 121705418: V-type H+-transporting ATPase subunit a [K02154]
- 121715869: V-type H+-transporting ATPase subunit a [K02154]
- tcirg1a (121718240): V-type H+-transporting ATPase subunit a [K02154]
- atp6v0cb (121700336): V-type H+-transporting ATPase 16kDa proteolipid subunit [K02155]
- atp6v0ca (121705008): V-type H+-transporting ATPase 16kDa proteolipid subunit [K02155]
- COX1 (9978347): (RefSeq) cytochrome c oxidase subunit I [K02256; EC 7.1.1.9]
- cox11 (121706103): cytochrome c oxidase assembly protein subunit 11 [K02258]
- 121688971: cytochrome c oxidase assembly protein subunit 17 [K02260]
- COX3 (9978351): cytochrome c oxidase subunit 3 [K02262]
- cox4i1 (121681129): cytochrome c oxidase subunit 4 isoform 1, mitochondrial [K02263]
- 121700138: cytochrome c oxidase subunit 6B1 [K02267]
- 121706443: cytochrome c oxidase subunit 6c [K02268]
- 121715994: cytochrome c oxidase subunit 7c [K02272]
- 121709155: cytochrome c oxidase subunit 8 [K02273]
- si:dkey-85n7.8 (121711152): cytochrome c oxidase subunit 8 [K02273]
- 121724593: cytochrome c oxidase subunit 8 [K02273]
- fuom (121685684): (RefSeq) fucose mutarotase isoform X1 [K02431; EC 5.1.3.29]
- gnpda2 (121682310): (RefSeq) glucosamine-6-phosphate isomerase 2 [K02564; EC 3.5.99.6]
- gnpda1 (121694022): (RefSeq) glucosamine-6-phosphate isomerase 1 [K02564; EC 3.5.99.6]
- ndst1b (121708898): (RefSeq) bifunctional heparan sulfate N-deacetylase\/N-sulfotransferase 1b [K02576; EC 3.5.1.-, 2.8.2.8]
- ndst2a (121684814): (RefSeq) bifunctional heparan sulfate N-deacetylase\/N-sulfotransferase 2 [K02577; EC 3.5.1.-, 2.8.2.8]
- slc33a1 (121683309): (RefSeq) acetyl-coenzyme A transporter 1 [K03372; EC 2.3.1.-]
- atp6v0b (121708397): V-type H+-transporting ATPase 21kDa proteolipid subunit [K03661]
- atp6ap1a (121713178): V-type H+-transporting ATPase S1 subunit [K03662]
- atp6ap1b (121713718): V-type H+-transporting ATPase S1 subunit [K03662]
- ndufs4 (121715653): NADH dehydrogenase (ubiquinone) Fe-S protein 4 [K03937]
- ndufs5 (121695959): NADH dehydrogenase (ubiquinone) Fe-S protein 5 [K03938]
- ndufs6 (121696009): NADH dehydrogenase (ubiquinone) Fe-S protein 6 [K03939]
- ndufa1 (121694692): NADH dehydrogenase (ubiquinone) 1 alpha subcomplex subunit 1 [K03945]
- ndufa2 (121709198): NADH dehydrogenase (ubiquinone) 1 alpha subcomplex subunit 2 [K03946]
- ndufa3 (121719998): NADH dehydrogenase (ubiquinone) 1 alpha subcomplex subunit 3 [K03947]
- ndufa4l2a (121699569): NADH dehydrogenase (ubiquinone) 1 alpha subcomplex subunit 4 [K03948]
- coxfa4b (121700128): NADH dehydrogenase (ubiquinone) 1 alpha subcomplex subunit 4 [K03948]
- coxfa4a (121704576): NADH dehydrogenase (ubiquinone) 1 alpha subcomplex subunit 4 [K03948]
- 121706825: NADH dehydrogenase (ubiquinone) 1 alpha subcomplex subunit 4 [K03948]
- ndufa5 (121697505): NADH dehydrogenase (ubiquinone) 1 alpha subcomplex subunit 5 [K03949]
- ndufa6 (121705709): NADH dehydrogenase (ubiquinone) 1 alpha subcomplex subunit 6 [K03950]
- ndufa7 (121724755): NADH dehydrogenase (ubiquinone) 1 alpha subcomplex subunit 7 [K03951]
- ndufa8 (121679717): NADH dehydrogenase (ubiquinone) 1 alpha subcomplex subunit 8 [K03952]
- ndufa9a (121723271): NADH dehydrogenase (ubiquinone) 1 alpha subcomplex subunit 9 [K03953]
- ndufa10 (121694168): NADH dehydrogenase (ubiquinone) 1 alpha subcomplex subunit 10 [K03954]
- ndufab1b (121704622): NADH dehydrogenase (ubiquinone) 1 alpha/beta subcomplex 1, acyl-carrier protein [K03955]
- ndufab1a (121719007): NADH dehydrogenase (ubiquinone) 1 alpha/beta subcomplex 1, acyl-carrier protein [K03955]
- ndufa11 (121677782): NADH dehydrogenase (ubiquinone) 1 alpha subcomplex subunit 11 [K03956]
- ndufb2 (121697144): NADH dehydrogenase (ubiquinone) 1 beta subcomplex subunit 2 [K03958]
- ndufb3 (121700598): NADH dehydrogenase (ubiquinone) 1 beta subcomplex subunit 3 [K03959]
- ndufb4 (121688085): NADH dehydrogenase (ubiquinone) 1 beta subcomplex subunit 4 [K03960]
- ndufb5 (121678389): NADH dehydrogenase (ubiquinone) 1 beta subcomplex subunit 5 [K03961]
- ndufb7 (121719679): NADH dehydrogenase (ubiquinone) 1 beta subcomplex subunit 7 [K03963]
- ndufb8 (121699898): NADH dehydrogenase (ubiquinone) 1 beta subcomplex subunit 8 [K03964]
- ndufb9 (121695865): NADH dehydrogenase (ubiquinone) 1 beta subcomplex subunit 9 [K03965]
- ndufb10 (121704641): NADH dehydrogenase (ubiquinone) 1 beta subcomplex subunit 10 [K03966]
- ndufc1 (121694346): NADH dehydrogenase (ubiquinone) 1 subunit C1 [K03967]
- ndufc2 (121684671): NADH dehydrogenase (ubiquinone) 1 subunit C2 [K03968]
- gpaa1 (121704002): GPI-anchor transamidase subunit GAA1 [K05289]
- pigk (121720374): GPI-anchor transamidase subunit K [K05290]
- pigs (121677619): GPI-anchor transamidase subunit S [K05291]
- pigt (121713726): GPI-anchor transamidase subunit T [K05292]
- pigu (121707596): GPI-anchor transamidase subunit U [K05293]
- 121681243: N-acetyl-beta-glucosaminyl-glycoprotein 4-beta-N-acetylgalactosaminyltransferase 1-like isoform X1 [K09657; EC 2.4.1.244]
- b4galnt4a (121723861): (RefSeq) N-acetyl-beta-glucosaminyl-glycoprotein 4-beta-N-acetylgalactosaminyltransferase 1 [K09657; EC 2.4.1.244]
- chst10 (121698660): carbohydrate 3-sulfotransferase 10 [K09674; EC 2.8.2.-]
- b3gat2 (121684929): (RefSeq) galactosylgalactosylxylosylprotein 3-beta-glucuronosyltransferase 2 [K10157; EC 2.4.1.135]
- 121719171: galactosylgalactosylxylosylprotein 3-beta-glucuronosyltransferase 2-like [K10157; EC 2.4.1.135]
- 121719172: galactosylgalactosylxylosylprotein 3-beta-glucuronosyltransferase 2-like [K10157; EC 2.4.1.135]
- ndufb11 (121712817): NADH dehydrogenase (ubiquinone) 1 beta subcomplex subunit 11 [K11351]
- ndufa12 (121697582): NADH dehydrogenase (ubiquinone) 1 alpha subcomplex subunit 12 [K11352]
- ndufa13 (121688491): NADH dehydrogenase (ubiquinone) 1 alpha subcomplex subunit 13 [K11353]
- si:dkey-96f10.1 (121713176): (RefSeq) 6-phosphofructo-2-kinase\/fructose-2, 6-bisphosphatase isoform X1 [K19028; EC 2.7.1.105, 3.1.3.46]
- pfkfb1 (121713719): (RefSeq) 6-phosphofructo-2-kinase\/fructose-2, 6-bisphosphatase 1 [K19028; EC 2.7.1.105, 3.1.3.46]
- pfkfb2b (121706401): (RefSeq) 6-phosphofructo-2-kinase\/fructose-2, 6-bisphosphatase 2 isoform X1 [K19029; EC 2.7.1.105, 3.1.3.46]
- pfkfb4a (121707091): (RefSeq) 6-phosphofructo-2-kinase\/fructose-2, 6-bisphosphatase 4a isoform X1 [K19030; EC 2.7.1.105, 3.1.3.46]
- pfkfb4b (121707861): (RefSeq) 6-phosphofructo-2-kinase\/fructose-2, 6-bisphosphatase 4b isoform X1 [K19030; EC 2.7.1.105, 3.1.3.46]
- fahd2a (121714858): (RefSeq) fumarylacetoacetate hydrolase domain-containing protein 2A isoform X1 [K29029; EC 5.3.2.2]

Modules complete in this genome
- Steroid hormone biosynthesis, cholesterol => pregnenolone => progesterone (M00107)
- C21-Steroid hormone biosynthesis, progesterone => cortisol/cortisone (M00109)
- C19/C18-Steroid hormone biosynthesis, pregnenolone => androstenedione => estrone (M00110)
- Serine biosynthesis, glycerate-3P => serine (M00020)
- GABA (gamma-Aminobutyrate) shunt (M00027)
- Thyroid hormone biosynthesis, tyrosine => triiodothyronine/thyroxine (M00043)
- C10-C20 isoprenoid biosynthesis, non-plant eukaryotes (M00367)
- Urea cycle (M00029)
- Methionine degradation (M00035)
- Pyrimidine degradation, uracil => beta-alanine, thymine => 3-aminoisobutanoate (M00046)
- Adenine ribonucleotide biosynthesis, IMP => ADP,ATP (M00049)
- Guanine ribonucleotide biosynthesis, IMP => GDP,GTP (M00050)
- Pyrimidine ribonucleotide biosynthesis, UMP => UDP/UTP,CDP/CTP (M00052)
- Inositol phosphate metabolism, PI=> PIP2 => Ins(1,4,5)P3 => Ins(1,3,4,5)P4 (M00130)
- Inositol phosphate metabolism, Ins(1,3,4,5)P4 => Ins(1,3,4)P3 => myo-inositol (M00131)
- Inositol phosphate metabolism, Ins(1,3,4)P3 => phytate (M00132)
- Polyamine biosynthesis, arginine => ornithine => putrescine (M00134)
- Lysine degradation, lysine => saccharopine => acetoacetyl-CoA (M00032)
- Deoxyribonucleotide biosynthesis, ADP/GDP/CDP/UDP => dATP/dGTP/dCTP/dUTP (M00053)
- Methionine salvage pathway (M00034)
- Leucine degradation, leucine => acetoacetate + acetyl-CoA (M00036)
- beta-Oxidation, acyl-CoA synthesis (M00086)
- GABA biosynthesis, eukaryotes, putrescine => GABA (M00135)
- Lactosylceramide biosynthesis (M00066)
- C1-unit interconversion, eukaryotes (M00141)
- N-glycan precursor biosynthesis (M00055)
- Glycosaminoglycan biosynthesis, linkage tetrasaccharide (M00057)
- Glycosaminoglycan biosynthesis, chondroitin sulfate backbone (M00058)
- Glycosaminoglycan biosynthesis, heparan sulfate backbone (M00059)
- Cysteine biosynthesis, homocysteine + serine => cysteine (M00338)
- Melatonin biosynthesis, animals, tryptophan => serotonin => melatonin (M00037)
- Tryptophan metabolism, tryptophan => kynurenine => 2-aminomuconate (M00038)
- Catecholamine biosynthesis, tyrosine => dopamine => noradrenaline => adrenaline (M00042)
- Tyrosine degradation, tyrosine => homogentisate (M00044)
- Histidine degradation, histidine => N-formiminoglutamate => glutamate (M00045)
- Creatine pathway (M00047)
- NADH dehydrogenase (ubiquinone) Fe-S protein/flavoprotein complex, mitochondria (M00143)
- NADH dehydrogenase (ubiquinone) 1 alpha subcomplex (M00146)
- Succinate dehydrogenase (ubiquinone) (M00148)
- Citrate cycle, first carbon oxidation, oxaloacetate => 2-oxoglutarate (M00010)
- Citrate cycle, second carbon oxidation, 2-oxoglutarate => oxaloacetate (M00011)
- Glycolysis, core module involving three-carbon compounds (M00002)
- Gluconeogenesis, oxaloacetate => fructose-6P (M00003)
- Pentose phosphate pathway (Pentose phosphate cycle) (M00004)
- PRPP biosynthesis, ribose-5P => PRPP (M00005)
- Pentose phosphate pathway, oxidative phase, glucose-6P => ribulose-5P (M00006)
- Glycolysis (Embden-Meyerhof pathway), glucose => pyruvate (M00001)
- Glutathione biosynthesis, glutamate => glutathione (M00118)
- Fatty acid elongation in endoplasmic reticulum (M00415)
- Pentose phosphate pathway, non-oxidative phase, fructose-6P => ribose-5P (M00007)
- Citrate cycle (TCA cycle, Krebs cycle) (M00009)
- Cholecalciferol biosynthesis (M00103)
- Glucuronate pathway (uronate pathway) (M00014)
- Proline biosynthesis, glutamate => proline (M00015)
- Coenzyme A biosynthesis, pantothenate => CoA (M00120)
- C5 isoprenoid biosynthesis, mevalonate pathway (M00095)
- Acylglycerol degradation (M00098)
- Sphingosine biosynthesis (M00099)
- Sphingosine degradation (M00100)
- Cholesterol biosynthesis, FPP => cholesterol (M00101)
- Propanoyl-CoA metabolism, propanoyl-CoA => succinyl-CoA (M00741)
- Purine degradation, xanthine => urea (M00546)
- Cytochrome bc1 complex respiratory unit (M00151)
- UDP-Glc biosynthesis, Glc => UDP-Glc (M00549)
- Betaine biosynthesis, choline => betaine (M00555)
- Glycine cleavage system (M00621)
- Galactose degradation, Leloir pathway, galactose => alpha-D-glucose-1P (M00632)
- UDP-Gal biosynthesis, Gal => UDP-Gal (M00554)
- Sulfoglycolipids biosynthesis, ceramide/1-alkyl-2-acylglycerol => sulfatide/seminolipid (M00067)
- Glycosphingolipid biosynthesis, ganglio series, LacCer => GT3 (M00069)
- Glycosphingolipid biosynthesis, lacto-series, LacCer => Lc4Cer (M00070)
- Glycosphingolipid biosynthesis, neolacto-series, LacCer => nLc4Cer (M00071)
- N-glycosylation by oligosaccharyltransferase (M00072)
- N-glycan precursor trimming (M00073)
- N-glycan biosynthesis, complex type (M00075)
- Dermatan sulfate degradation (M00076)
- Chondroitin sulfate degradation (M00077)
- V-type ATPase, eukaryotes (M00160)
- Heparan sulfate degradation (M00078)
- Fatty acid biosynthesis, initiation (M00082)
- Fatty acid biosynthesis, elongation (M00083)
- Pyruvate oxidation, pyruvate => acetyl-CoA (M00307)
- Fatty acid elongation in mitochondria (M00085)
- beta-Oxidation (M00087)
- Triacylglycerol biosynthesis (M00089)
- Phosphatidylcholine (PC) biosynthesis, choline => PC (M00090)
- Phosphatidylcholine (PC) biosynthesis, PE => PC (M00091)
- Phosphatidylethanolamine (PE) biosynthesis, ethanolamine => PE (M00092)
- Ceramide biosynthesis (M00094)
- beta-Oxidation, peroxisome, VLCFA (M00861)
- Heme biosynthesis, animals and fungi, glycine => heme (M00868)
- Tetrahydrobiopterin biosynthesis, GTP => BH4 (M00842)
- Arginine biosynthesis, ornithine => arginine (M00844)
- Glycogen degradation, glycogen => glucose-6P (M00855)
- Glycogen biosynthesis, glucose-1P => glycogen/starch (M00854)
- Lipoic acid biosynthesis, eukaryotes, octanoyl-ACP => dihydrolipoyl-H (M00882)
- Lipoic acid biosynthesis, animals and bacteria, octanoyl-ACP => dihydrolipoyl-H => dihydrolipoyl-E2 (M00883)
- Molybdenum cofactor biosynthesis, GTP => molybdenum cofactor (M00880)
- UDP-GlcNAc biosynthesis, eukaryotes, Fru-6P => UDP-GlcNAc (M00892)
- O-glycan biosynthesis, mannose type (core M3) (M00872)
- Pyrimidine deoxyribonucleotide biosynthesis, UDP => dTTP (M00938)
- Proline degradation, proline => glutamate (M00970)
- Proline metabolism (M00972)
- Guanine ribonucleotide degradation, GMP => Urate (M00959)
- CMP-Neu5Ac/Neu5Gc biosynthesis, animals, UDP-GlcNAc => CMP-Neu5Ac => CMP-Neu5Gc (M00955)
- Betaine metabolism, animals, betaine => glycine (M00974)
- Adenine ribonucleotide degradation, AMP => Urate (M00958)
- NAD biosynthesis, tryptophan => quinolinate => NAD (M00912)
- GDP-L-Fuc biosynthesis, GDP-Man => GDP-L-Fuc (M01016)
- GPI-anchor remodeling (M00983)
- UDP-GlcNAc biosynthesis, GlcNAc => UDP-GlcNAc (M01003)
- GDP-Man biosynthesis, Man => GDP-Man (M01015)
- GDP-L-Fuc biosynthesis, L-Fuc => GDP-L-Fuc (M01001)
- GDP-Man biosynthesis, Fru-6P => GDP-Man (M01000)
- C19-Steroid hormone biosynthesis, pregnenolone => testosterone => dihydrotestosterone (M00976)
